# Biosynthesis of amino acids - Octopus sinensis (East Asian common octopus)
KEGG pathway osn01230
Organism: Octopus sinensis (East Asian common octopus) (Eukaryotes > Animals > other Protostomes > Mollusks)
Genes are placed on KEGG's reference pathway by orthology. The organism may not use every step.
Class: Pathway map

This map presents a modular architecture of the biosynthesis pathways of twenty amino acids, which may be viewed as consisting of the core part and its extensions. The core part is the KEGG module for conversion of three-carbon compounds from glyceraldehyde-3P to pyruvate, together with the pathways around serine and glycine. This KEGG module is the most conserved one in the KEGG MODULE database and is found in almost all the completely sequenced genomes. The extensions are the pathways containing the reaction modules RM001, RM033, RM032, and RM002 for biosynthesis of branched-chain amino acids (left) and basic amino acids (bottom), and the pathways for biosynthesis of histidine and aromatic amino acids (top right). It is interesting to note that the so-called essential amino acids that cannot be synthesized in human and other organisms generally appear in these extensions. Furthermore, the bottom extension of basic amino acids appears to be most divergent containing multiple pathways for lysine biosynthesis and multiple gene sets for arginine biosynthesis.

Glycolysis, core module involving three-carbon compounds (module M00002, complete in this genome):
Step 1: Glycerone phosphate <=> D-Glyceraldehyde 3-phosphate. D-Glyceraldehyde 3-phosphate <=> Glycerone phosphate (R01015, EC 5.3.1.1). Catalysed by triosephosphate isomerase (TIM): 115218066, 118761534.
Step 2: D-Glyceraldehyde 3-phosphate <=> 3-Phospho-D-glyceroyl phosphate. D-Glyceraldehyde 3-phosphate + Orthophosphate + NAD+ <=> 3-Phospho-D-glyceroyl phosphate + NADH + H+ (R01061, EC 1.2.1.12). Catalysed by glyceraldehyde 3-phosphate dehydrogenase (phosphorylating): 115216358, 115217845.
Step 3: 3-Phospho-D-glyceroyl phosphate <=> 3-Phospho-D-glycerate. ATP + 3-Phospho-D-glycerate <=> ADP + 3-Phospho-D-glyceroyl phosphate (R01512, EC 2.7.2.3). Catalysed by phosphoglycerate kinase: 115218470.
Step 4: 3-Phospho-D-glycerate <=> 2-Phospho-D-glycerate. 2-Phospho-D-glycerate <=> 3-Phospho-D-glycerate (R01518, EC 5.4.2.11). Catalysed by 2,3-bisphosphoglycerate-dependent phosphoglycerate mutase: 115219769.
Step 5: 2-Phospho-D-glycerate <=> Phosphoenolpyruvate. 2-Phospho-D-glycerate <=> Phosphoenolpyruvate + H2O (R00658, EC 4.2.1.11). Catalysed by enolase 1/2/3: 115224300, 115228554; enolase 4: 115219336.
Step 6: Phosphoenolpyruvate => Pyruvate. ATP + Pyruvate <=> ADP + Phosphoenolpyruvate (R00200, EC 2.7.1.40). Catalysed by pyruvate kinase: 115219823, 115220020, 115229216.

Urea cycle (module M00029, complete in this genome):
Step 1: Ammonia => Carbamoyl phosphate. 2 ATP + Ammonia + CO2 + H2O <=> 2 ADP + Orthophosphate + Carbamoyl phosphate (R00149, EC 6.3.4.16). Catalysed by carbamoyl-phosphate synthase (ammonia): 115215632.
Step 2: Carbamoyl phosphate + L-Ornithine => L-Citrulline. Carbamoyl phosphate + L-Ornithine <=> Orthophosphate + L-Citrulline (R01398, EC 2.1.3.3). Catalysed by ornithine carbamoyltransferase: 115229025.
Step 3: L-Citrulline + L-Aspartate => N-(L-Arginino)succinate. ATP + L-Citrulline + L-Aspartate <=> AMP + Diphosphate + N-(L-Arginino)succinate (R01954, EC 6.3.4.5). Catalysed by argininosuccinate synthase: 115214493.
Step 4: N-(L-Arginino)succinate => L-Arginine + Fumarate. N-(L-Arginino)succinate <=> Fumarate + L-Arginine (R01086, EC 4.3.2.1). Catalysed by argininosuccinate lyase: 115217262, 115224245.
Step 5: L-Arginine => L-Ornithine + Urea. L-Arginine + H2O <=> L-Ornithine + Urea (R00551, EC 3.5.3.1). Catalysed by arginase: 115216860, 115219198, 115228250.

Pentose phosphate pathway, non-oxidative phase, fructose-6P => ribose-5P (module M00007, complete in this genome):
Step 1: D-Fructose 6-phosphate + D-Glyceraldehyde 3-phosphate <=> D-Erythrose 4-phosphate + D-Xylulose 5-phosphate (R01067, EC 2.2.1.1). Catalysed by transketolase: 115210747.
Step 2: D-Erythrose 4-phosphate + D-Fructose 6-phosphate <=> Sedoheptulose 7-phosphate + D-Glyceraldehyde 3-phosphate. Sedoheptulose 7-phosphate + D-Glyceraldehyde 3-phosphate <=> D-Erythrose 4-phosphate + D-Fructose 6-phosphate (R08575, EC 2.2.1.2). Catalysed by transaldolase: 115223981.
Step 3: Sedoheptulose 7-phosphate + D-Glyceraldehyde 3-phosphate <=> D-Ribose 5-phosphate + D-Xylulose 5-phosphate (R01641, EC 2.2.1.1). Catalysed by transketolase: 115210747.
Step 4: D-Xylulose 5-phosphate <=> D-Ribulose 5-phosphate. D-Ribulose 5-phosphate <=> D-Xylulose 5-phosphate (R01529, EC 5.1.3.1). Catalysed by ribulose-phosphate 3-epimerase: 115210409.
Step 5: D-Ribulose 5-phosphate <=> D-Ribose 5-phosphate. D-Ribose 5-phosphate <=> D-Ribulose 5-phosphate (R01056, EC 5.3.1.6). Catalysed by ribose 5-phosphate isomerase A: 115219971, 115228863.

Citrate cycle, first carbon oxidation, oxaloacetate => 2-oxoglutarate (module M00010, complete in this genome):
Step 1: Oxaloacetate + Acetyl-CoA => Citrate. Citrate + CoA <=> Acetyl-CoA + H2O + Oxaloacetate (R00351, EC 2.3.3.1). Catalysed by citrate synthase: 115228570, 118768356.
Step 2: Citrate => Isocitrate. Citrate <=> cis-Aconitate + H2O (R01325, EC 4.2.1.3). Catalysed by aconitate hydratase: 115219730, 115219777. Then: Isocitrate <=> cis-Aconitate + H2O (R01900, EC 4.2.1.3). Catalysed by aconitate hydratase: 115219730, 115219777. Alternatively: Citrate <=> Isocitrate (R01324, EC 4.2.1.3). Catalysed by aconitate hydratase: 115219730, 115219777.
Step 3: Isocitrate => 2-Oxoglutarate. Isocitrate + NADP+ <=> Oxalosuccinate + NADPH + H+ (R01899, EC 1.1.1.42). Catalysed by isocitrate dehydrogenase: 115211893, 115223822. Then: Oxalosuccinate <=> 2-Oxoglutarate + CO2 (R00268, EC 1.1.1.42). Catalysed by isocitrate dehydrogenase: 115211893, 115223822. Alternatively: Isocitrate + NADP+ <=> 2-Oxoglutarate + CO2 + NADPH + H+ (R00267, EC 1.1.1.42). Catalysed by isocitrate dehydrogenase: 115211893, 115223822. Alternatively: Isocitrate + NAD+ <=> 2-Oxoglutarate + CO2 + NADH + H+ (R00709, EC 1.1.1.41). Catalysed by isocitrate dehydrogenase (NAD+): 115209061, 115227745, 115227789, 115228162.

Serine biosynthesis, glycerate-3P => serine (module M00020, complete in this genome):
Step 1: 3-Phospho-D-glycerate <=> 3-Phosphonooxypyruvate. 3-Phospho-D-glycerate + NAD+ <=> 3-Phosphonooxypyruvate + NADH + H+ (R01513, EC 1.1.1.95). Catalysed by D-3-phosphoglycerate dehydrogenase / 2-oxoglutarate reductase: 115215657.
Step 2: 3-Phosphonooxypyruvate <=> O-Phospho-L-serine. O-Phospho-L-serine + 2-Oxoglutarate <=> 3-Phosphonooxypyruvate + L-Glutamate (R04173, EC 2.6.1.52). Catalysed by phosphoserine aminotransferase: 115219760.
Step 3: O-Phospho-L-serine => L-Serine. O-Phospho-L-serine + H2O <=> L-Serine + Orthophosphate (R00582, EC 3.1.3.3). Catalysed by phosphoserine phosphatase: 115218046.

Proline biosynthesis, glutamate => proline (module M00015, complete in this genome):
Step 1: L-Glutamate => L-Glutamyl 5-phosphate. ATP + L-Glutamate <=> ADP + L-Glutamyl 5-phosphate (R00239, EC 2.7.2.11). Catalysed by delta-1-pyrroline-5-carboxylate synthetase: 115223144.
Step 2: L-Glutamyl 5-phosphate => L-Glutamate 5-semialdehyde. L-Glutamate 5-semialdehyde + Orthophosphate + NADP+ <=> L-Glutamyl 5-phosphate + NADPH + H+ (R03313, EC 1.2.1.41). Catalysed by delta-1-pyrroline-5-carboxylate synthetase: 115223144.
Step 3: L-Glutamate 5-semialdehyde => (S)-1-Pyrroline-5-carboxylate. L-Glutamate 5-semialdehyde <=> (S)-1-Pyrroline-5-carboxylate + H2O (R03314). Non-enzymatic.
Step 4: (S)-1-Pyrroline-5-carboxylate => L-Proline. L-Proline + NADP+ <=> (S)-1-Pyrroline-5-carboxylate + NADPH + H+ (R01251, EC 1.5.1.2). Catalysed by pyrroline-5-carboxylate reductase: 115210645.

Cysteine biosynthesis, homocysteine + serine => cysteine (module M00338, complete in this genome):
Step 1: L-Serine + L-Homocysteine => L-Cystathionine. L-Serine + L-Homocysteine <=> L-Cystathionine + H2O (R01290, EC 4.2.1.22). Catalysed by cystathionine beta-synthase: 115212101.
Step 2: L-Cystathionine => L-Cysteine. L-Cystathionine + H2O <=> L-Cysteine + Ammonia + 2-Oxobutanoate (R01001, EC 4.4.1.1). Catalysed by cystathionine gamma-lyase: 115223921.

Further reactions:
3-Methyl-2-oxobutanoic acid <=> L-Valine. L-Valine + 2-Oxoglutarate <=> 3-Methyl-2-oxobutanoic acid + L-Glutamate (R01214, EC 2.6.1.42). Catalysed by branched-chain amino acid aminotransferase: 115218526.
(S)-3-Methyl-2-oxopentanoic acid <=> L-Isoleucine. L-Isoleucine + 2-Oxoglutarate <=> (S)-3-Methyl-2-oxopentanoic acid + L-Glutamate (R02199, EC 2.6.1.42). Catalysed by branched-chain amino acid aminotransferase: 115218526.
L-Homocysteine => L-Methionine. 5-Methyltetrahydrofolate + L-Homocysteine <=> Tetrahydrofolate + L-Methionine (R00946, EC 2.1.1.13). Catalysed by 5-methyltetrahydrofolate--homocysteine methyltransferase: 115217904.
L-Glutamate => N-Acetyl-L-glutamate. Acetyl-CoA + L-Glutamate <=> CoA + N-Acetyl-L-glutamate (R00259, EC 2.3.1.1). Catalysed by N-acetylglutamate synthase: 115219982.
L-Threonine => 2-Oxobutanoate. L-Threonine <=> 2-Oxobutanoate + Ammonia (R00996, EC 4.3.1.19). Catalysed by threonine dehydratase: 115214097, 115214098; L-serine/L-threonine ammonia-lyase: 115216536.
L-Methionine => S-Adenosyl-L-methionine. Orthophosphate + Diphosphate + S-Adenosyl-L-methionine <=> ATP + L-Methionine + H2O (R00177, EC 2.5.1.6). Catalysed by S-adenosylmethionine synthetase: 115211765, 115211927, 115224668, 115224778.
N-Acetylornithine => L-Ornithine. N-Acetylornithine + H2O <=> Acetate + L-Ornithine (R00669, EC 3.5.1.14). Catalysed by aminoacylase: 115217582, 115231172.
D-Fructose 6-phosphate <=> D-Fructose 1,6-bisphosphate. ATP + D-Fructose 6-phosphate <=> ADP + D-Fructose 1,6-bisphosphate (R00756, EC 2.7.1.11). Catalysed by 6-phosphofructokinase 1: 115209955.
D-Fructose 1,6-bisphosphate <=> D-Glyceraldehyde 3-phosphate. D-Fructose 1,6-bisphosphate <=> Glycerone phosphate + D-Glyceraldehyde 3-phosphate (R01068, EC 4.1.2.13). Catalysed by fructose-bisphosphate aldolase, class I: 115226244.
Phenylpyruvate => L-Phenylalanine. L-Phenylalanine + 2-Oxoglutarate <=> Phenylpyruvate + L-Glutamate (R00694, EC 2.6.1.1). Catalysed by aspartate aminotransferase, cytoplasmic: 115219838, 118766256; aspartate aminotransferase, mitochondrial: 115221535.
3-(4-Hydroxyphenyl)pyruvate => L-Tyrosine. L-Tyrosine + 2-Oxoglutarate <=> 3-(4-Hydroxyphenyl)pyruvate + L-Glutamate (R00734, EC 2.6.1.1). Catalysed by aspartate aminotransferase, cytoplasmic: 115219838, 118766256; aspartate aminotransferase, mitochondrial: 115221535.
O-Acetyl-L-serine + Hydrogen sulfide => L-Cysteine. O-Acetyl-L-serine + Hydrogen sulfide <=> L-Cysteine + Acetate (R00897, EC 2.5.1.47). Catalysed by cysteine synthase: 115209067.
D-Ribose 5-phosphate => 5-Phospho-alpha-D-ribose 1-diphosphate. ATP + D-Ribose 5-phosphate <=> AMP + 5-Phospho-alpha-D-ribose 1-diphosphate (R01049, EC 2.7.6.1). Catalysed by ribose-phosphate pyrophosphokinase: 115222635.
Pyruvate => Oxaloacetate. ATP + Pyruvate + HCO3- <=> ADP + Orthophosphate + Oxaloacetate (R00344, EC 6.4.1.1). Catalysed by pyruvate carboxylase: 115224262.
L-Aspartate <=> Oxaloacetate. L-Aspartate + 2-Oxoglutarate <=> Oxaloacetate + L-Glutamate (R00355, EC 2.6.1.1). Catalysed by aspartate aminotransferase, cytoplasmic: 115219838, 118766256; aspartate aminotransferase, mitochondrial: 115221535.
L-Glutamate => L-Glutamine. ATP + L-Glutamate + Ammonia <=> ADP + Orthophosphate + L-Glutamine (R00253, EC 6.3.1.2). Catalysed by glutamine synthetase: 115222946, 115231737.
L-Threonine <=> Glycine. L-Threonine <=> Glycine + Acetaldehyde (R00751, EC 4.1.2.48). Catalysed by threonine aldolase: 115223084, 115223085, 115223320, 115229460.
Glycine <=> L-Serine. 5,10-Methylenetetrahydrofolate + Glycine + H2O <=> Tetrahydrofolate + L-Serine (R00945, EC 2.1.2.1). Catalysed by glycine hydroxymethyltransferase: 115220966, 115232446.
L-Serine => Pyruvate. L-Serine <=> Pyruvate + Ammonia (R00220, EC 4.3.1.17, 4.3.1.19). Catalysed by threonine dehydratase: 115214097, 115214098; L-serine/L-threonine ammonia-lyase: 115216536.
2-Oxoglutarate <=> L-Glutamate. L-Alanine + 2-Oxoglutarate <=> Pyruvate + L-Glutamate (R00258, EC 2.6.1.2). Catalysed by alanine transaminase: 115209597, 115209692, 115211675, 115220843.
(S)-1-Pyrroline-5-carboxylate => L-Proline. L-Proline + NAD+ <=> (S)-1-Pyrroline-5-carboxylate + NADH + H+ (R01248, EC 1.5.1.2). Catalysed by pyrroline-5-carboxylate reductase: 115210645.
O-Phospho-L-serine => L-Cysteine. O-Phospho-L-serine + Hydrogen sulfide <=> L-Cysteine + Orthophosphate (R07274, EC 2.5.1.47). Catalysed by cysteine synthase: 115209067.
L-Leucine <=> 4-Methyl-2-oxopentanoate. L-Leucine + 2-Oxoglutarate <=> 4-Methyl-2-oxopentanoate + L-Glutamate (R01090, EC 2.6.1.42). Catalysed by branched-chain amino acid aminotransferase: 115218526.

Other genes on the map:
115223129: glutamate synthase [NADH], amyloplastic [K00264; EC 1.4.1.14]

Modules complete in this genome:
Serine biosynthesis, glycerate-3P => serine (M00020)
Urea cycle (M00029)
Cysteine biosynthesis, homocysteine + serine => cysteine (M00338)
Citrate cycle, first carbon oxidation, oxaloacetate => 2-oxoglutarate (M00010)
Glycolysis, core module involving three-carbon compounds (M00002)
PRPP biosynthesis, ribose-5P => PRPP (M00005)
Pentose phosphate pathway, non-oxidative phase, fructose-6P => ribose-5P (M00007)
Proline biosynthesis, glutamate => proline (M00015)
Arginine biosynthesis, ornithine => arginine (M00844)
